D-Amino acid metabolism - Bacillus sp. KICET-1
KEGG pathway baki00470
Organism: Bacillus sp. KICET-1
The steps and any description are KEGG's general ones. This genome's genes are matched to them by orthology.
Only part of this genome's gene assignments is listed here.
Class: Metabolism > Metabolism of other amino acids

Reactions:
- D-Alanine => O-D-Alanyl-poly(ribitol phosphate). ATP + D-Alanine + Poly(ribitol phosphate) <=> AMP + Diphosphate + O-D-Alanyl-poly(ribitol phosphate) (R02718, EC 6.1.1.13). Catalysed by D-alanine--poly(phosphoribitol) ligase subunit 1: dltA (OVA33_05840); D-alanine--poly(phosphoribitol) ligase subunit 2: dltC (OVA33_05830).
- LL-2,6-Diaminoheptanedioate <=> meso-2,6-Diaminoheptanedioate (R02735, EC 5.1.1.7). Catalysed by diaminopimelate epimerase: dapF (OVA33_08965).
